Biosynthesis of unsaturated fatty acids in Thermodesulfatator indicus (strain DSM 15286 / JCM 11887 / CIR29812)
Subsystem of Path2Models BMID000000141076, a genome-scale metabolic model of Thermodesulfatator indicus (strain DSM 15286 / JCM 11887 / CIR29812). It holds 5 reactions and 4 genes.
The model assigns no subsystems; reactions are grouped by the KEGG pathway of their KEGG reaction, so a group may be only a fragment of its pathway. Arrows are two-way because the pipeline did not curate directions.

reaction | equation | compartment | EC | gene rule | PMID
R07764 | H2O + (2E)-Octadecenoyl-[acp] <-> 3-Hydroxyoctadecanoyl-[acp] | intracellular | 4.2.1.134 | Thein_1518 | -
R07763 | H(+) + 3-Oxostearoyl-[acp] + NADPH <-> 3-Hydroxyoctadecanoyl-[acp] + NADP(+) | intracellular | 1.1.1.100 | Thein_0375 | -
R07759 | H(+) + 3-oxooctadecanoyl-CoA(4-) + NADPH <-> 3-hydroxyoctadecanoyl-CoA(4-) + NADP(+) | intracellular | 1.1.1.-, 1.1.1.211, 1.1.1.330 | Thein_0375 | -
R07762 | CO(2) + 3-Oxostearoyl-[acp] + holo-[acyl-carrier protein] <-> carboxyacetyl-[acyl-carrier protein] + palmitoyl-[acyl-carrier protein] | intracellular | 2.3.1.179, 2.3.1.199, 2.3.1.41 | Thein_0379 | -
Palmitoyl-CoA hydrolase | H2O + palmitoyl-CoA <-> H(+) + palmitate + CoA | intracellular | 3.1.2.2, 3.1.2.22 | Thein_1636 | -

Genes: Thein_1518, Thein_0379, Thein_0375, Thein_1636